Lactobacillus plantarum strain RI-029 (Tjmoutinho/Lactobacillus): Glycine, serine and threonine metabolism
Organism: Lactiplantibacillus plantarum
20 reactions and 28 genes.
The model file names no subsystems; reactions are grouped by the subsystem or pathway that their identifiers have in BiGG, VMH, KEGG or MetaCyc, so a group may be only a fragment of its pathway.

reaction | equation | compartment | EC | gene rule | PMID
ATP:L-aspartate 4-phosphotransferase | ATP + L-Aspartate ⇌ ADP + 4-Phospho-L-aspartate | cytosol | 2.7.2.4 | (1590_._624_._peg_._1416 or 1590_._624_._peg_._2728) or 1590_._624_._peg_._316 | -
L-Aspartate-4-semialdehyde:NADP+ oxidoreductase (phosphorylating) | NADPH + H+ + 4-Phospho-L-aspartate → NADP + Phosphate + L-Aspartate4-semialdehyde | cytosol | 1.2.1.11 | 1590_._624_._peg_._2051 or 1590_._624_._peg_._2051 | -
L-Homoserine:NAD+ oxidoreductase | NAD + L-Homoserine ⇌ NADH + H+ + L-Aspartate4-semialdehyde | cytosol | 1.1.1.3 | (1590_._624_._peg_._1606 or 1590_._624_._peg_._2978) or (1590_._624_._peg_._1606 or 1590_._624_._peg_._2978) | -
L-Homoserine:NADP+ oxidoreductase | NADP + L-Homoserine ⇌ NADPH + H+ + L-Aspartate4-semialdehyde | cytosol | 1.1.1.3 | (1590_._624_._peg_._1606 or 1590_._624_._peg_._2978) or (1590_._624_._peg_._1606 or 1590_._624_._peg_._2978) | -
ATP:(R)-glycerate 3-phosphotransferase | ATP + Glycerate ⇌ ADP + H+ + 3-Phosphoglycerate | cytosol | 2.7.1.31 | 1590_._624_._peg_._872 | -
3-Phospho-D-glycerate:NAD+ 2-oxidoreductase | NAD + 3-Phosphoglycerate ⇌ NADH + H+ + 3-Phosphonooxypyruvate | cytosol | 1.1.1.95 | 1590_._624_._peg_._2431 or 1590_._624_._peg_._2735 or 1590_._624_._peg_._953 | -
3-Phosphoserine:2-oxoglutarate aminotransferase | 2-Oxoglutarate + phosphoserine ⇌ L-Glutamate + 3-Phosphonooxypyruvate | cytosol | 2.6.1.52 | 1590_._624_._peg_._954 | -
D-Glycerate:NADP+ 2-oxidoreductase | NADP + Glycerate ⇌ NADPH + H+ + Hydroxypyruvate | cytosol | 1.1.1.79, 1.1.1.81 | 1590_._624_._peg_._2015 or 1590_._624_._peg_._2015 | -
D-Glycerate:NAD+ 2-oxidoreductase | NAD + Glycerate ⇌ NADH + H+ + Hydroxypyruvate | cytosol | 1.1.1.26, 1.1.1.29, 1.1.1.81 | 1590_._624_._peg_._2015 or 1590_._624_._peg_._2015 or 1590_._624_._peg_._2015 | -
ATP:L-homoserine O-phosphotransferase | ATP + L-Homoserine ⇌ ADP + H+ + O-Phospho-L-homoserine | cytosol | 2.7.1.39 | 1590_._624_._peg_._2979 | -
O-phospho-L-homoserine phosphate-lyase (adding water;L-threonine-forming) | H2O + O-Phospho-L-homoserine → Phosphate + L-Threonine | cytosol | 4.2.3.1, 4.2.99.2 | 1590_._624_._peg_._2583 | -
rxn12191 | NADP + Choline ⇌ NADPH + H+ + Betaine aldehyde | cytosol | 1.1.1.-, 1.1.1.1 | 1590_._624_._peg_._17 or 1590_._624_._peg_._3133 or 1590_._624_._peg_._558 or 1590_._624_._peg_._687 | -
choline dehydrogenase | NAD + Choline ⇌ NADH + H+ + Betaine aldehyde | cytosol | 1.1.1.1 | 1590_._624_._peg_._17 or 1590_._624_._peg_._3133 or 1590_._624_._peg_._558 or 1590_._624_._peg_._687 | -
L-cystathionine cysteine-lyase (deaminating; 2-oxobutanoate-forming) | H2O + Cystathionine → NH3 + L-Cysteine + 2-Oxobutyrate | cytosol | 4.4.1.1 | 1590_._624_._peg_._1000 | -
L-serine hydro-lyase (adding hydrogen sulfide, L-cysteine-forming) | L-Serine + H+ + H2S ⇌ H2O + L-Cysteine | cytosol | 4.2.1.22 | 1590_._624_._peg_._1001 | -
D-serine ammonia-lyase | D-Serine → NH3 + Pyruvate | cytosol | 4.3.1.18 | 1590_._624_._peg_._2627 | -
L-serine ammonia-lyase | L-Serine → NH3 + Pyruvate | cytosol | 4.2.1.13, 4.3.1.17, 4.3.1.19 | 1590_._624_._peg_._1442 and 1590_._624_._peg_._1443 | -
5,10-Methylenetetrahydrofolate:glycine hydroxymethyltransferase | H2O + Glycine + 5-10-Methylenetetrahydrofolate ⇌ L-Serine + Tetrahydrofolate | cytosol | 2.1.2.1 | 1590_._624_._peg_._1213 | -
L-serine hydro-lyase [adding 1-C-(indol-3-yl)glycerol 3-phosphate; L-tryptophan and glyceraldehyde-3-phosphate-forming] | L-Serine + Indoleglycerol phosphate → H2O + L-Tryptophan + Glyceraldehyde3-phosphate | cytosol | 4.2.1.20 | (1590_._624_._peg_._565 or 1590_._624_._peg_._566) and 1590_._624_._peg_._564 | -
S-aminomethyldihydrolipoylprotein:(6S)-tetrahydrofolate aminomethyltransferase (ammonia-forming) | Tetrahydrofolate + S-Aminomethyldihydrolipoylprotein → NH3 + 5-10-Methylenetetrahydrofolate + Dihydrolipolprotein | cytosol | 2.1.2.10 | 1590_._624_._peg_._155 | -